10-cis-heptadecenoyl-CoA degradation (yeast) in an organism or community that the file does not name
Subsystem of filtered-Reactions.tbl (DriesClose/Validation-PaRMMoSaHN), a genome-scale metabolic model of an organism or community that the file does not name. It holds 24 reactions and 2 genes.

reaction | equation | compartment | EC | gene rule | PMID
rxn00598_c0: Succinyl-CoA:acetyl-CoA C-acyltransferase | CoA + 3-Oxoadipyl-CoA => Acetyl-CoA + Succinyl-CoA | cytosol | 2.3.1.9, 2.3.1.16 | OCPOBL_18985 | -
rxn00676_c0: acetyl-CoA:propanoyl-CoA 2-C-acetyltransferase | Acetyl-CoA + Propionyl-CoA <=> CoA + 2-Methylacetoacetyl-CoA | cytosol | 2.3.1.9, 2.3.1.16 | OCPOBL_18985 | -
rxn00874_c0: butanoyl-CoA:acetyl-CoA C-butanoyltransferase | Acetyl-CoA + Butyryl-CoA <=> CoA + 3-Oxohexanoyl-CoA | cytosol | 2.3.1.9, 2.3.1.16 | OCPOBL_18985 | -
rxn02680_c0: Octanoyl-CoA:acetyl-CoA C-acyltransferase | Acetyl-CoA + Octanoyl-CoA <=> CoA + 3-Oxodecanoyl-CoA | cytosol | 2.3.1.9, 2.3.1.16 | OCPOBL_18985 | -
rxn02804_c0: myristoyl-CoA:acetylCoA C-myristoyltransferase | Acetyl-CoA + Myristoyl-CoA <=> CoA + 3-Oxopalmitoyl-CoA | cytosol | 2.3.1.9, 2.3.1.16 | OCPOBL_18985 | -
rxn03243_c0: Decanoyl-CoA:acetyl-CoA C-acyltransferase | Acetyl-CoA + Decanoyl-CoA <=> CoA + 3-Oxododecanoyl-CoA | cytosol | 2.3.1.9, 2.3.1.16 | OCPOBL_18985 | -
rxn03248_c0: Hexanoyl-CoA:acetyl-CoA C-acyltransferase | Acetyl-CoA + Hexanoyl-CoA <=> CoA + 3-Oxooctanoyl-CoA | cytosol | 2.3.1.9, 2.3.1.16 | OCPOBL_18985 | -
rxn03796_c0: rxn03796 | CoA + Benzoyl acetyl-CoA <=> H+ + Acetyl-CoA + Benzoyl-CoA | cytosol | 2.3.1.9, 2.3.1.16 | OCPOBL_18985 | -
rxn05831_c0: Acyl-CoA:acetyl-CoA C-acyltransferase | Acetyl-CoA + Acyl-CoA <=> CoA + 3-Oxoacyl-CoA | cytosol | 2.3.1.9, 2.3.1.16 | OCPOBL_18985 | -
rxn06510_c0: Lauroyl-CoA:acetyl-CoA C-acyltransferase | Acetyl-CoA + Lauroyl-CoA <=> CoA + 3-Oxotetradecanoyl-CoA | cytosol | 2.3.1.9, 2.3.1.16 | OCPOBL_18985 | -
rxn07681_c0: rxn07681 | Acetyl-CoA + OPC6-CoA <=> CoA + 3-Oxo-OPC8-CoA | cytosol | 2.3.1.9, 2.3.1.16 | OCPOBL_18985 | -
rxn07685_c0: rxn07685 | Acetyl-CoA + OPC4-CoA <=> CoA + 3-Oxo-OPC6-CoA | cytosol | 2.3.1.9, 2.3.1.16 | OCPOBL_18985 | -
rxn07689_c0: rxn07689 | Acetyl-CoA + (+)-7-Isojasmonic acid CoA <=> CoA + 3-Oxo-OPC4-CoA | cytosol | 2.3.1.9, 2.3.1.16 | OCPOBL_18985 | -
rxn07727_c0: rxn07727 | Acetyl-CoA + (4Z,7Z,10Z,13Z,16Z,19Z)-Docosahexaenoyl-CoA <=> CoA + (6Z,9Z,12Z,15Z,18Z,21Z)-3-Oxotetracosahexa-6,9,12,15,18,21-enoyl-CoA | cytosol | 2.3.1.9, 2.3.1.16 | OCPOBL_18985 | -
rxn07743_c0: rxn07743 | Acetyl-CoA + (4Z,7Z,10Z,13Z,16Z)-Docosapentaenoyl-CoA <=> CoA + (6Z,9Z,12Z,15Z,18Z)-3-Oxotetracosapenta-6,9,12,15,18-enoyl-CoA | cytosol | 2.3.1.9, 2.3.1.16 | OCPOBL_18985 | -
rxn07880_c0: 7-methyl-3-oxo-6-octenoyl-CoA:acetyl-CoA C-acyltransferase | CoA + 7-Methyl-3-oxo-6-octenoyl-CoA <=> Acetyl-CoA + 5-Methylhex-4-enoyl-CoA | cytosol | 2.3.1.9, 2.3.1.16 | OCPOBL_18985 | -
rxn07884_c0: 3-methylcrotonyl-CoA:acetyl-CoA C-acyltransferase | CoA + 5-Methyl-3-oxo-4-hexenoyl-CoA <=> H+ + Acetyl-CoA + Dimethylacryloyl-CoA | cytosol | 2.3.1.9, 2.3.1.16 | OCPOBL_18985 | -
rxn03288_c0: acetyl-CoA C-acyltransferase, putative / 3-ketoacyl-CoA thiolase, putative | CoA + 3alpha,7alpha-Dihydroxy-5beta-24-oxocholestanoyl-CoA => Propionyl-CoA + Chenodeoxyglycocholoyl-CoA | cytosol | 2.3.1.9, 2.3.1.16 | OCPOBL_18985 | -
rxn08767_c0: 3-ketoacyl-CoA thiolase | CoA + 3-Oxostearoyl-CoA => H+ + Acetyl-CoA + Palmitoyl-CoA | cytosol | 2.3.1.9, 2.3.1.16 | OCPOBL_18985 | -
rxn09476_c0: acyl-CoA oxidase (hexadecanoyl-CoA), peroxisomal | O2 + Palmitoyl-CoA => H2O2 + (2E)-Hexadecenoyl-CoA | cytosol | 1.3.3.6 | OCPOBL_03355 | -
rxn09475_c0: acyl-CoA oxidase (octadecanoyl-CoA), peroxisomal | H+ + O2 + strcoa => H2O2 + (2E)-Octadecenoyl-CoA | cytosol | 1.3.3.6 | OCPOBL_03355 | -
rxn09477_c0: acyl-CoA oxidase | O2 + Myristoyl-CoA => H2O2 + (2E)-Tetradecenoyl-CoA | cytosol | 1.3.3.6 | OCPOBL_03355 | -
rxn09478_c0: acyl-CoA oxidase (dodecanoyl-CoA), peroxisomal | O2 + Lauroyl-CoA => H2O2 + (2E)-Dodecenoyl-CoA | cytosol | 1.3.3.6 | OCPOBL_03355 | -
rxn09479_c0: acyl-CoA oxidase (decanoyl-CoA), peroxisomal | O2 + Decanoyl-CoA => H2O2 + (2E)-Decenoyl-CoA | cytosol | 1.3.3.6 | OCPOBL_03355 | -

Genes: OCPOBL_18985, OCPOBL_03355